Sulfur cycle - Salinivibrio sp. YCSC6
KEGG pathway saly01320
Organism: Salinivibrio sp. YCSC6 (Prokaryotes > Bacteria > other Gammaproteobacteria > Salinivibrio)
Genes are placed on KEGG's reference pathway by orthology. The organism may not use every step.
Class: Pathway map

Sulfur is one of the six most common chemical elements CHNOPS that constitute living organisms. This map shows a biogeochemical cycle of sulfur compounds and how different microorganisms are responsible for chemical transformations under different environments including atmospheric, hydrospheric and lithospheric environments. Details of chemical reactions and responsible enzymes are shown in map00920 for Sulfur metabolism. Here chemical transformations are represented by KEGG modules, including sulfur reduction from elemental sulfur to hydrogen sulfide by sulfur-reducing bacteria and archaea, sulfide oxidation from hydrogen sulfide to elemental sulfur by sulfur-oxidizing phototrophs, sulfur oxidataion from thiosulfate to sulfate by sulfur-oxidizing chemotrophs, dissimilatory sulfate reduction by sulfate-reducing bacteria and archaea, and assimilatory sulfate reduction by both prokaryotes and eukaryotes excluding animals.

Assimilatory sulfate reduction, sulfate => H2S (module M00176, complete in this genome)
1. Sulfate => Adenylyl sulfate. ATP + Sulfate <=> Diphosphate + Adenylyl sulfate (R00529, EC 2.7.7.4). Catalysed by sulfate adenylyltransferase subunit 1: cysN (E8E00_01245); sulfate adenylyltransferase subunit 2: cysD (E8E00_01240).
2. Adenylyl sulfate => 3'-Phosphoadenylyl sulfate. ATP + Adenylyl sulfate <=> ADP + 3'-Phosphoadenylyl sulfate (R00509, EC 2.7.1.25). Catalysed by adenylylsulfate kinase: cysC (E8E00_01255).
3. 3'-Phosphoadenylyl sulfate => Sulfite. Thioredoxin + 3'-Phosphoadenylyl sulfate <=> Thioredoxin disulfide + Sulfite + Adenosine 3',5'-bisphosphate (R02021, EC 1.8.4.8). Catalysed by phosphoadenosine phosphosulfate reductase: E8E00_01200.
4. Sulfite => Hydrogen sulfide. Hydrogen sulfide + 3 NADP+ + 3 H2O <=> Sulfite + 3 NADPH + 3 H+ (R00858, EC 1.8.1.2). Catalysed by sulfite reductase (NADPH) flavoprotein alpha-component: E8E00_01190; sulfite reductase (NADPH) hemoprotein beta-component: cysI (E8E00_01195).

Further reactions
Hydrogen sulfide => L-Cysteine. O-Acetyl-L-serine + Hydrogen sulfide <=> L-Cysteine + Acetate (R00897, EC 2.5.1.47). Catalysed by cysteine synthase: E8E00_09100, cysK (E8E00_09660).

Modules complete in this genome
Cysteine biosynthesis, serine => cysteine (M00021)
Assimilatory sulfate reduction, sulfate => H2S (M00176)
